One subsystem of EDA (YiannisVasilas/Project), a genome-scale metabolic model of an organism or community that the file does not name: 3 reactions and 5 genes.
The model file names no subsystems; reactions are grouped by the subsystem or pathway that their identifiers have in BiGG, VMH, KEGG or MetaCyc, so a group may be only a fragment of its pathway.

1. glycine cleavage system aminomethyltransferase T, EC 2.1.2.10
   5-Formyltetrahydrofolate + H ⇌ H2O + 5,10-Methenyltetrahydrofolate  (cytosol)
   Genes: 79_18 or 111_35 or 130_19

2. 5,10-methylenetetrahydrofolate reductase, EC 1.5.1.20
   5-Methyltetrahydrofolate + NADP ⇌ 2 H + 5,10-Methylenetetrahydrofolate + NADPH  (cytosol)
   Genes: 136_4

3. putative 5-formyltetrahydrofolate cyclo-ligase, EC 6.3.3.2
   5-Formyltetrahydrofolate + ATP → ADP + 5,10-Methenyltetrahydrofolate + Orthophosphate  (cytosol)
   Genes: 110_55

Genes: 79_18, 111_35, 130_19, 136_4, 110_55

Subsystem: One carbon pool by folate